One subsystem of Model Exported from COBRA Toolbox (emilpaulitz/PCM), a genome-scale metabolic model of Arabidopsis thaliana: 4 reactions and 7 genes.

1. protoporphyrinogen-IX:oxygen oxidoreductase, EC 1.3.3.4
   3 O2, oxygen + Protoporphyrinogen_IX -> 3 Hydrogen peroxide + Protoporphyrin  (chloroplast)
   Genes: EPI10_025356

2. protoheme ferro-lyase (protoporphyrin-forming), EC 4.98.1.1
   Protoporphyrin + Fe2+ <-> 2 H+, proton + Heme  (chloroplast)
   Genes: FC1 or FC2

3. uroporphyrinogen III decarboxylase d0, EC 4.1.1.37
   4 H+, proton + Uroporphyrinogen_III -> 4 CO2, carbon dioxide + Coproporphyrinogen_III  (chloroplast)
   Genes: EPI10_009171

4. coproporphyrinogen III oxidase d0, EC 1.3.3.3
   O2, oxygen + 2 H+, proton + Coproporphyrinogen_III -> 2 H2O, water + 2 CO2, carbon dioxide + Protoporphyrinogen_IX  (chloroplast)
   Genes: EPI10_016952 or EPI10_024956 or lcl_SMMG02000005.1_prot_KAA3474691.1_1498

Subsystem: MetaCyc:heme b biosynthesis I (aerobic)